Organism: Caenorhabditis elegans
Category: Metabolic

Description
A triglyceride (TG, triacylglycerol, TAG, or triacylglyceride) is an ester derived from glycerol and three fatty acids. Triglycerides are the main constituents of body fat in humans and other animals, as well as vegetable fat (Wikipedia). De novo biosynthesis of triglycerides is also known as the phosphatidic acid pathway. All membrane-localized enzymes are coloured dark green in the image. First, dihydroxyacetone phosphate (or glycerone phosphate) from glycolysis is used by the cytoplasmic enzyme glycerol-3-phosphate dehydrogenase [NAD(+)] to synthesize sn-glycerol 3-phosphate. Second, the mitochondrial outer membrane enzyme glycerol-3-phosphate acyltransferase esterifies an acyl-group to the sn-1 position of sn-glycerol 3-phosphate to form 1-acyl-sn-glycerol 3-phosphate (lysophosphatidic acid or LPA). The next three steps are localized to the endoplasmic reticulum membrane. The enzyme 1-acyl-sn-glycerol-3-phosphate acyltransferase converts LPA into phosphatidic acid (1,2-diacyl-sn-glycerol 3-phosphate) by esterifying an acyl-group to the sn-2 position of the glycerol backbone. Next, phosphatidate phosphatase catalyzes the conversion of phosphatidic acid into diacylglycerol. Last, the enzyme diacylglycerol O-acyltransferase synthesizes triacylglycerol from diacylglycerol and a fatty acyl-CoA.

Proteins
Probable glycerol-3-phosphate dehydrogenase 2 (gpdh-2, P34517); O-acyltransferase (mboa-2, Q9NCE1); LiPIN (Mammalian lipodystrophy associated) homolog (lpin-1, Q9XXT5); Putative 1-acyl-sn-glycerol-3-phosphate acyltransferase acl-1 (acl-1, Q93841); Probable glycerol-3-phosphate acyltransferase, mitochondrial (acl-6, Q22949)

Metabolites
Coenzyme A; DG(18:3(9Z,12Z,15Z)/18:3(9Z,12Z,15Z)/0:0); Dihomo-gamma-Linolenoyl-CoA; Dihydroxyacetone phosphate; Glycerol 3-phosphate; Hydrogen Ion; LPA(18:3(9Z,12Z,15Z)/0:0); NAD; NADH; PA(18:3(9Z,12Z,15Z)/18:3(9Z,12Z,15Z)); Phosphate; TG(18:3(9Z,12Z,15Z)/18:3(9Z,12Z,15Z)/20:3(8Z,11Z,14Z)); Water; alpha-Linolenoyl-CoA

Reactions and transport
1. NADH + Dihydroxyacetone phosphate + Hydrogen Ion => NAD + Glycerol 3-phosphate; enzyme: Glycerol-3-phosphate dehydrogenase [NAD(+)], cytoplasmic (gpdh-2)
2. alpha-Linolenoyl-CoA + Glycerol 3-phosphate => Coenzyme A + LPA(18:3(9Z,12Z,15Z)/0:0); enzyme: Probable glycerol-3-phosphate acyltransferase, mitochondrial (acl-6)
3. Transport: LPA(18:3(9Z,12Z,15Z)/0:0) [Mitochondrial Outer Membrane] => LPA(18:3(9Z,12Z,15Z)/0:0) [Endoplasmic Reticulum Membrane]
4. alpha-Linolenoyl-CoA + LPA(18:3(9Z,12Z,15Z)/0:0) => Coenzyme A + PA(18:3(9Z,12Z,15Z)/18:3(9Z,12Z,15Z)); enzyme: Putative 1-acyl-sn-glycerol-3-phosphate acyltransferase acl-1 (acl-1)
5. Water + PA(18:3(9Z,12Z,15Z)/18:3(9Z,12Z,15Z)) => DG(18:3(9Z,12Z,15Z)/18:3(9Z,12Z,15Z)/0:0) + Phosphate; enzyme: LiPIN (Mammalian lipodystrophy associated) homolog (lpin-1)
6. Dihomo-gamma-Linolenoyl-CoA + DG(18:3(9Z,12Z,15Z)/18:3(9Z,12Z,15Z)/0:0) => Coenzyme A + TG(18:3(9Z,12Z,15Z)/18:3(9Z,12Z,15Z)/20:3(8Z,11Z,14Z)); enzyme: O-acyltransferase (mboa-2)

Linked pathways
Glycolysis via Dihydroxyacetone phosphate

References
PMID 8944226, PMID 28978773, PMID 26121959

Pathway: De Novo Triacylglycerol Biosynthesis TG(18:3(9Z,12Z,15Z)/18:3(9Z,12Z,15Z)/20:3(8Z,11Z,14Z)) (SMP0086323, PW087342)